Path2Models BMID000000142338: Isoquinoline alkaloid biosynthesis
Organism: Escherichia coli (strain B / BL21-DE3)
3 reactions and 4 genes.
The model assigns no subsystems; reactions are grouped by the KEGG pathway of their KEGG reaction, so a group may be only a fragment of its pathway. Arrows are two-way because the pipeline did not curate directions.

1. 4-(2-Aminoethyl)-1,2-benzenediol:oxygen oxidoreductase(deaminating)(flavin-containing) (MNXR222_i), EC 1.4.3.21, 1.4.3.4, 1.4.3.6, 1.4.9.2
   H2O + dopamine + dioxygen <-> 3,4-dihydroxyphenylacetaldehyde + NH4(+) + hydrogen peroxide  (intracellular)
   Genes: ECD_01358

2. L-Tyrosine:oxygen oxidoreductase (deaminating) (MNXR14134_i), EC 1.4.3.2
   H(+) + H2O + dioxygen + L-tyrosine zwitterion <-> H(+) + NH4(+) + 3-(4-hydroxyphenyl)pyruvate + hydrogen peroxide  (intracellular)
   Genes: ECD_01923 or ECD_03926

3. L-tyrosine:2-oxoglutarate aminotransferase (MNXR32524_i), EC 2.6.1.1, 2.6.1.5, 2.6.1.57, 2.6.1.9
   2-oxoglutarate + L-tyrosine zwitterion <-> 3-(4-hydroxyphenyl)pyruvate + L-glutamate  (intracellular)
   Genes: ECD_01923 or ECD_03926 or MetaCyc_GIYE_3974_MONOMER